De Novo Triacylglycerol Biosynthesis TG(16:0/22:5(7Z,10Z,13Z,16Z,19Z)/18:1(9Z)) (SMP0018202, PW019077)

Organism: Homo sapiens
Category: Metabolite Pathway / Metabolic

Reactions and transport
1. NADH + Dihydroxyacetone phosphate + Hydrogen Ion => NAD + Glycerol 3-phosphate; enzyme: Glycerol-3-phosphate dehydrogenase [NAD(+)], cytoplasmic (GPD1)
2. Palmityl-CoA + Glycerol 3-phosphate => Coenzyme A + LPA(16:0/0:0); enzyme: Glycerol-3-phosphate acyltransferase 1, mitochondrial (GPAM)
3. Clupanodonoyl-CoA + LPA(16:0/0:0) => Coenzyme A + PA(16:0/22:5(7Z,10Z,13Z,16Z,19Z)); enzyme: 1-acyl-sn-glycerol-3-phosphate acyltransferase alpha (AGPAT1)
4. PA(16:0/22:5(7Z,10Z,13Z,16Z,19Z)) + Water => DG(16:0/22:5(7Z,10Z,13Z,16Z,19Z)/0:0) + Phosphate; enzyme: Phosphatidate phosphatase LPIN1 (LPIN1)
5. Oleoyl-CoA + DG(16:0/22:5(7Z,10Z,13Z,16Z,19Z)/0:0) => Coenzyme A + TG(16:0/22:5(7Z,10Z,13Z,16Z,19Z)/18:1(9Z)); enzyme: Diacylglycerol O-acyltransferase 1 (DGAT1)

Linked pathways
Glycolysis via Dihydroxyacetone phosphate

Proteins
Glycerol-3-phosphate acyltransferase 1, mitochondrial (GPAM, Q9HCL2); Glycerol-3-phosphate dehydrogenase [NAD(+)], cytoplasmic (GPD1, P21695); 1-acyl-sn-glycerol-3-phosphate acyltransferase alpha (AGPAT1, Q99943); Diacylglycerol O-acyltransferase 1 (DGAT1, O75907); Phosphatidate phosphatase LPIN1 (LPIN1, Q14693)

Metabolites
Clupanodonoyl-CoA; Coenzyme A; DG(16:0/22:5(7Z,10Z,13Z,16Z,19Z)/0:0); Dihydroxyacetone phosphate; Glycerol 3-phosphate; Hydrogen Ion; LPA(16:0/0:0); NAD; NADH; Oleoyl-CoA; PA(16:0/22:5(7Z,10Z,13Z,16Z,19Z)); Palmityl-CoA; Phosphate; TG(16:0/22:5(7Z,10Z,13Z,16Z,19Z)/18:1(9Z)); Water

Description
A triglyceride (TG, triacylglycerol, TAG, or triacylglyceride) is an ester derived from glycerol and three fatty acids. Triglycerides are the main constituents of body fat in humans and other animals, as well as vegetable fat. They are also present in the blood to enable the bidirectional transference of adipose fat and blood glucose from the liver, and are a major component of human skin oils. (Wikipedia) De novo biosynthesis of triglycerides is also known as the phosphatidic acid pathway, and it is mainly associated with the liver and adipose tissue. All membrane-localized enzymes are coloured dark green in the image. First, dihydroxyacetone phosphate (or glycerone phosphate) from glycolysis is used by the cytosolic enzyme glycerol-3-phosphate dehydrogenase [NAD(+)] to synthesize sn-glycerol 3-phosphate. Second, the mitochondrial outer membrane enzyme glycerol-3-phosphate acyltransferase esterifies an acyl-group to the sn-1 position of sn-glycerol 3-phosphate to form 1-acyl-sn-glycerol 3-phosphate (lysophosphatidic acid or LPA). The next three steps are localized to the endoplasmic reticulum membrane. The enzyme 1-acyl-sn-glycerol-3-phosphate acyltransferase converts LPA into phosphatidic acid (1,2-diacyl-sn-glycerol 3-phosphate) by esterifying an acyl-group to the sn-2 position of the glycerol backbone. Next, magnesium-dependent phosphatidate phosphatase catalyzes the conversion of phosphatidic acid into diacylglycerol. Last, the enzyme diacylglycerol O-acyltransferase synthesizes triacylglycerol from diacylglycerol and a fatty acyl-CoA.

References
PMID 18238778, PMID 21873652, PMID 16214399, PMID 8944226, PMID 24549054, PMID 7772607, PMID 14702039, PMID 17974005